# De Novo Triacylglycerol Biosynthesis TG(i-21:0/i-18:0/a-15:0) (SMP0041418, PW042322)

Organism: Homo sapiens
Category: Metabolite Pathway / Metabolic

## Description
A triglyceride (TG, triacylglycerol, TAG, or triacylglyceride) is an ester derived from glycerol and three fatty acids. Triglycerides are the main constituents of body fat in humans and other animals, as well as vegetable fat. They are also present in the blood to enable the bidirectional transference of adipose fat and blood glucose from the liver, and are a major component of human skin oils. (Wikipedia) De novo biosynthesis of triglycerides is also known as the phosphatidic acid pathway, and it is mainly associated with the liver and adipose tissue. All membrane-localized enzymes are coloured dark green in the image. First, dihydroxyacetone phosphate (or glycerone phosphate) from glycolysis is used by the cytosolic enzyme glycerol-3-phosphate dehydrogenase [NAD(+)] to synthesize sn-glycerol 3-phosphate. Second, the mitochondrial outer membrane enzyme glycerol-3-phosphate acyltransferase esterifies an acyl-group to the sn-1 position of sn-glycerol 3-phosphate to form 1-acyl-sn-glycerol 3-phosphate (lysophosphatidic acid or LPA). The next three steps are localized to the endoplasmic reticulum membrane. The enzyme 1-acyl-sn-glycerol-3-phosphate acyltransferase converts LPA into phosphatidic acid (1,2-diacyl-sn-glycerol 3-phosphate) by esterifying an acyl-group to the sn-2 position of the glycerol backbone. Next, magnesium-dependent phosphatidate phosphatase catalyzes the conversion of phosphatidic acid into diacylglycerol. Last, the enzyme diacylglycerol O-acyltransferase synthesizes triacylglycerol from diacylglycerol and a fatty acyl-CoA.

## Reactions
1. NADH + Dihydroxyacetone phosphate + Hydrogen Ion => NAD + Glycerol 3-phosphate; catalyst: Glycerol-3-phosphate dehydrogenase [NAD(+)], cytoplasmic (GPD1)
2. Isoheneicosanoyl-CoA + Glycerol 3-phosphate => Coenzyme A + LPA(i-21:0/0:0); catalyst: Glycerol-3-phosphate acyltransferase 1, mitochondrial (GPAM)
3. Isooctadecanoyl-CoA + LPA(i-21:0/0:0) => Coenzyme A + PA(i-21:0/i-18:0); catalyst: 1-acyl-sn-glycerol-3-phosphate acyltransferase alpha (AGPAT1)
4. Water + PA(i-21:0/i-18:0) => DG(i-21:0/i-18:0/0:0) + Phosphate; catalyst: Phosphatidate phosphatase LPIN1 (LPIN1)
5. DG(i-21:0/i-18:0/0:0) + Anteisopentadecanoyl-CoA => Coenzyme A + TG(i-21:0/i-18:0/a-15:0); catalyst: Diacylglycerol O-acyltransferase 1 (DGAT1)

## Linked pathways
Glycolysis via Dihydroxyacetone phosphate

## Proteins
Glycerol-3-phosphate acyltransferase 1, mitochondrial (GPAM, Q9HCL2); Glycerol-3-phosphate dehydrogenase [NAD(+)], cytoplasmic (GPD1, P21695); 1-acyl-sn-glycerol-3-phosphate acyltransferase alpha (AGPAT1, Q99943); Diacylglycerol O-acyltransferase 1 (DGAT1, O75907); Phosphatidate phosphatase LPIN1 (LPIN1, Q14693)

## Metabolites
Anteisopentadecanoyl-CoA; Coenzyme A; DG(i-21:0/i-18:0/0:0); Dihydroxyacetone phosphate; Glycerol 3-phosphate; Hydrogen Ion; Isoheneicosanoyl-CoA; Isooctadecanoyl-CoA; LPA(i-21:0/0:0); NAD; NADH; PA(i-21:0/i-18:0); Phosphate; TG(i-21:0/i-18:0/a-15:0); Water

## References
PMID 18238778, PMID 21873652, PMID 16214399, PMID 8944226, PMID 24549054, PMID 7772607, PMID 14702039, PMID 17974005